AGORA2 Pseudomonas aeruginosa 152504: Terpenoid backbone biosynthesis
Organism: Pseudomonas aeruginosa 152504
14 reactions and 8 genes.
Reactions are grouped by the subsystem they have in other AGORA2 strains.

reaction | equation | compartment | EC | gene rule | PMID
DXPS: 1-deoxy-D-xylulose 5-phosphate synthase | Glyceraldehyde 3-phosphate + H+ + Pyruvate => CO2 + 1-deoxy-D-xylulose 5-phosphate | cytoplasm | 4.1.3.37 | 983919.3.3510.peg | -
DXPRIr: 1-deoxy-D-xylulose reductoisomerase, reversible | 1-deoxy-D-xylulose 5-phosphate + H+ + NADPH <=> 2-C-methyl-D-erythritol 4-phosphate + NADP+ | cytoplasm | 1.1.1.267 | PA15_RS06715 | -
MEPCT: 2-C-methyl-D-erythritol 4-phosphate cytidylyltransferase | 2-C-methyl-D-erythritol 4-phosphate + CTP + H+ => 4-(cytidine 5-diphospho)-2-C-methyl-D-erythritol + Diphosphate | cytoplasm | 2.7.7.60 | PA15_RS06630 | -
CDPMEK: 4-(cytidine 5-diphospho)-2-C-methyl-D-erythritol kinase | 4-(cytidine 5-diphospho)-2-C-methyl-D-erythritol + ATP => 2-phospho-4-(cytidine 5-diphospho)-2-C-methyl-D-erythritol + ADP + H+ | cytoplasm | 2.7.1.148 | PA15_RS21755 | -
MECDPS: 2-C-methyl-D-erythritol 2,4-cyclodiphosphate synthase | 2-phospho-4-(cytidine 5-diphospho)-2-C-methyl-D-erythritol => 2-C-methyl-D-erythritol 2,4-cyclodiphosphate + CMP | cytoplasm | 4.6.1.12 | PA15_RS06600 | -
MECDPDH2: 2C-methyl-D-erythritol 2,4 cyclodiphosphate dehydratase | 2-C-methyl-D-erythritol 2,4-cyclodiphosphate + NADH => 1-hydroxy-2-methyl-2-(E)-butenyl 4-diphosphate + H2O + NAD+ | cytoplasm | 1.17.7.1 | PA15_RS07510 | -
DMPPS: 1-hydroxy-2-methyl-2-(E)-butenyl 4-diphosphate reductase (dmpp) | 1-hydroxy-2-methyl-2-(E)-butenyl 4-diphosphate + H+ + NADH => Dimethylallyl diphosphate + H2O + NAD+ | cytoplasm | 1.17.1.2 | PA15_RS18055 | -
DMPPS2r: 4-hydroxy-3-methylbut-2-enyl diphosphate reductase (NADP), reversible | 1-hydroxy-2-methyl-2-(E)-butenyl 4-diphosphate + H+ + NADPH <=> Dimethylallyl diphosphate + H2O + NADP+ | cytoplasm | 1.17.1.2 | PA15_RS18055 | -
IPDPS: 1-hydroxy-2-methyl-2-(E)-butenyl 4-diphosphate reductase (ipdp) | 1-hydroxy-2-methyl-2-(E)-butenyl 4-diphosphate + H+ + NADH => H2O + Isopentenyl diphosphate + NAD+ | cytoplasm | 1.17.1.2 | PA15_RS18055 | -
HETT: all-trans-Heptaprenyltransferase | all-trans-Heptaprenyl diphosphate + Isopentenyl diphosphate => all-trans-Octaprenyl diphosphate + Diphosphate | cytoplasm | 2.5.1.90 | - | -
HEXTT: trans-hexaprenyltranstransferase | all-trans-Hexaprenyl diphosphate + Isopentenyl diphosphate => all-trans-Heptaprenyl diphosphate + Diphosphate | cytoplasm | 2.5.1.30 | - | -
IPFPHS: Hexaprenyl-pyrophosphate-synthase | Farnesyl diphosphate + 3 Isopentenyl diphosphate => all-trans-Hexaprenyl diphosphate + 3 Diphosphate | cytoplasm | 2.5.1.83 | - | -
IPDPS2: isopentenyl-diphosphateNAD(P)+ oxidoreductase | 1-hydroxy-2-methyl-2-(E)-butenyl 4-diphosphate + H+ + NADPH => H2O + Isopentenyl diphosphate + NADP+ | cytoplasm | 1.17.1.2 | PA15_RS18055 | -
SDPNPT: solanesyl-diphosphate:4-hydroxybenzoate nonaprenyltransferase | 4-hydroxybenzoate + all-trans-Nonaprenyl diphosphate; solanesyl diphosphate <=> Nonaprenyl-4-hydroxybenzoate + Diphosphate | cytoplasm | - | PA15_RS20650 | -